Lactobacillus_rhamnosus_GG_SEED_model (chan-csu/modelEcnLggExoMetabolomes): Aromatic amino acid degradation
Organism: Lacticaseibacillus rhamnosus GG
3 reactions.

1. TYRt6 (AGP1_10)
   H+ [extracellular space] + L-Tyrosine [extracellular space] <=> L-Tyrosine [cytosol] + H+ [cytosol]
   Genes: unknown gene
   Note: PROTEIN_ASSOCIATION:Unknown

2. PHEt6 (AGP1_9)
   L-Phenylalanine [extracellular space] + H+ [extracellular space] <=> L-Phenylalanine [cytosol] + H+ [cytosol]
   Genes: unknown gene
   Note: PROTEIN_ASSOCIATION:Unknown

3. L-tryptophan transport in via proton symport (BAP2_6)
   L-Tryptophan [extracellular space] + H+ [extracellular space] <=> L-Tryptophan [cytosol] + H+ [cytosol]
   Genes: unknown gene
   Note: PROTEIN_ASSOCIATION:Unknown